A KEGG organism pathway
Organism: Rhodococcus sp. D-6 (Prokaryotes > Bacteria > Actinomycetota > Rhodococcus)
Projected from a reference pathway through KEGG orthologs, so not all of it need apply to this organism.

[Reaction sequence 1 (genes listed for only part of it)]
Step 1: trans-Cinnamate => cis-3-(3-Carboxyethenyl)-3,5-cyclohexadiene-1,2-diol. trans-Cinnamate + Oxygen + NADH + H+ <=> cis-3-(3-Carboxyethenyl)-3,5-cyclohexadiene-1,2-diol + NAD+ (R06783, EC 1.14.12.19). Catalysed by 3-phenylpropionate/trans-cinnamate dioxygenase ferredoxin reductase component: RBB84_04730, RBB84_22740; 3-phenylpropionate/trans-cinnamate dioxygenase ferredoxin component: RBB84_22730.
Step 2: cis-3-(3-Carboxyethenyl)-3,5-cyclohexadiene-1,2-diol => trans-2,3-Dihydroxycinnamate. Reaction R06785. No gene is listed for this step.
Step 3: From the substrate of step 1: trans-Cinnamate => trans-3-Hydroxycinnamate. Reaction R06781. No gene is listed for this step.
Step 4: trans-3-Hydroxycinnamate => trans-2,3-Dihydroxycinnamate. Reaction R06787. No gene is listed for this step.
Step 5: trans-2,3-Dihydroxycinnamate => 2-Hydroxy-6-ketononatrienedioate. trans-2,3-Dihydroxycinnamate + Oxygen <=> 2-Hydroxy-6-ketononatrienedioate (R06788, EC 1.13.11.16). Catalysed by 2,3-dihydroxyphenylpropionate 1,2-dioxygenase: RBB84_02135, RBB84_17590.
Step 6: 2-Hydroxy-6-ketononatrienedioate => 2-Hydroxy-2,4-pentadienoate. 2-Hydroxy-6-ketononatrienedioate + H2O <=> 2-Hydroxy-2,4-pentadienoate + Fumarate (R06789, EC 3.7.1.14). Catalysed by 2-hydroxy-6-oxonona-2,4-dienedioate hydrolase: RBB84_02140.
Step 7: 2-Hydroxy-2,4-pentadienoate => 4-Hydroxy-2-oxopentanoate. 2-Hydroxy-2,4-pentadienoate + H2O <=> 4-Hydroxy-2-oxopentanoate (R02601, EC 4.2.1.80). Catalysed by 2-keto-4-pentenoate hydratase: RBB84_17505, RBB84_20265.
Step 8: 4-Hydroxy-2-oxopentanoate => Acetaldehyde. Acetaldehyde + Pyruvate <=> 4-Hydroxy-2-oxopentanoate (R00750, EC 4.1.3.39). Catalysed by 4-hydroxy 2-oxovalerate aldolase: dmpG (RBB84_17305), dmpG (RBB84_20255).
Step 9: Acetaldehyde <=> Acetyl-CoA. Acetaldehyde + CoA + NAD+ <=> Acetyl-CoA + NADH + H+ (R00228, EC 1.2.1.10). Catalysed by acetaldehyde dehydrogenase: RBB84_17300, RBB84_20260.

[Further reactions]
  2-(1,2-Epoxy-1,2-dihydrophenyl)acetyl-CoA <=> 2-Oxepin-2(3H)-ylideneacetyl-CoA (R09837, EC 5.3.3.18). Catalysed by 2-(1,2-epoxy-1,2-dihydrophenyl)acetyl-CoA isomerase: RBB84_05080.
  3-Oxo-5,6-dehydrosuberyl-CoA => 5-Carboxy-2-pentenoyl-CoA. 3-Oxo-5,6-dehydrosuberyl-CoA + CoA <=> 5-Carboxy-2-pentenoyl-CoA + Acetyl-CoA (R09839, EC 2.3.1.223). Catalysed by 2-(1,2-epoxy-1,2-dihydrophenyl)acetyl-CoA isomerase: RBB84_05080.
  5-Carboxy-2-pentenoyl-CoA => (3S)-3-Hydroxyadipyl-CoA. 5-Carboxy-2-pentenoyl-CoA + H2O <=> (3S)-3-Hydroxyadipyl-CoA (R06942, EC 4.2.1.17). Catalysed by enoyl-CoA hydratase: RBB84_04030, RBB84_10835.
  (3S)-3-Hydroxyadipyl-CoA => 3-Oxoadipyl-CoA. (3S)-3-Hydroxyadipyl-CoA + NAD+ <=> 3-Oxoadipyl-CoA + NADH + H+ (R06941, EC 1.1.1.157). Catalysed by 3-hydroxybutyryl-CoA dehydrogenase: RBB84_11065, RBB84_14475, RBB84_16960.
  3-(2,3-Dihydroxyphenyl)propanoate => 2-Hydroxy-6-oxonona-2,4-diene-1,9-dioate. 3-(2,3-Dihydroxyphenyl)propanoate + Oxygen <=> 2-Hydroxy-6-oxonona-2,4-diene-1,9-dioate (R04376, EC 1.13.11.16). Catalysed by 2,3-dihydroxyphenylpropionate 1,2-dioxygenase: RBB84_02135, RBB84_17590.
  2-Hydroxy-6-oxonona-2,4-diene-1,9-dioate => Succinate + 2-Hydroxy-2,4-pentadienoate. 2-Hydroxy-2,4-pentadienoate + Succinate <=> 2-Hydroxy-6-oxonona-2,4-diene-1,9-dioate + H2O (R02603, EC 3.7.1.14). Catalysed by 2-hydroxy-6-oxonona-2,4-dienedioate hydrolase: RBB84_02140.
  Phenylpropanoate => cis-3-(Carboxy-ethyl)-3,5-cyclo-hexadiene-1,2-diol. Phenylpropanoate + Oxygen + NADH + H+ <=> cis-3-(Carboxy-ethyl)-3,5-cyclo-hexadiene-1,2-diol + NAD+ (R06782, EC 1.14.12.19). Catalysed by 3-phenylpropionate/trans-cinnamate dioxygenase ferredoxin reductase component: RBB84_04730, RBB84_22740; 3-phenylpropionate/trans-cinnamate dioxygenase ferredoxin component: RBB84_22730.
  Phenylpyruvate <=> L-Phenylalanine. L-Phenylalanine + 2-Oxoglutarate <=> Phenylpyruvate + L-Glutamate (R00694, EC 2.6.1.9). Catalysed by histidinol-phosphate aminotransferase: RBB84_09330, hisC (RBB84_22270).
  D-Phenylalanine => Phenylpyruvate. D-Phenylalanine + H2O + Quinone <=> Phenylpyruvate + Ammonia + Hydroquinone (R01374, EC 1.4.5.1). Catalysed by D-amino-acid dehydrogenase: RBB84_14710.
  Phenylpyruvate => 2-Hydroxyphenylacetate. Phenylpyruvate + Oxygen <=> 2-Hydroxyphenylacetate + CO2 (R01372, EC 1.13.11.27). Catalysed by 4-hydroxyphenylpyruvate dioxygenase: hppD (RBB84_17885).
  2-Phenylacetamide => Phenylacetic acid. 2-Phenylacetamide + H2O <=> Phenylacetic acid + Ammonia (R02540, EC 3.5.1.4). Catalysed by amidase: RBB84_10305, RBB84_10810, RBB84_17250.
  L-Phenylalanine => 2-Phenylacetamide. L-Phenylalanine + Oxygen <=> 2-Phenylacetamide + CO2 (R00698, EC 1.11.1.21). Catalysed by catalase-peroxidase: katG (RBB84_09980).
  Phenylethyl alcohol <=> Phenylacetaldehyde. Phenylethyl alcohol + NAD+ <=> Phenylacetaldehyde + NADH + H+ (R02611, EC 1.1.1.90). Catalysed by aryl-alcohol dehydrogenase: RBB84_22880.

This pathway is Phenylalanine metabolism - Rhodococcus sp. D-6.
KEGG pathway rhox00360
Class: Metabolism > Amino acid metabolism
